D-galacturonate degradation I in an organism or community that the file does not name
Subsystem of L_lactis_3A (DriesClose/Validation-PaRMMoSaHN), a genome-scale metabolic model of an organism or community that the file does not name. It holds 9 reactions and 4 genes.

- Glucuronate <-> D-Fructuronate in the cytosol. D-glucuronate aldose-ketose-isomerase (EC 5.3.1.12), encoded by EABAIN_08790.
- beta-D-Glucuronic acid <-> D-Fructuronate in the cytosol. D-glucuronate aldose-ketose-isomerase (EC 5.3.1.12), encoded by EABAIN_08790.
- ATP + 2-keto-3-deoxygluconate -> H+ + ADP + 2-Keto-3-deoxy-6-phosphogluconate in the cytosol. ATP:2-dehydro-3-deoxy-D-gluconate 6-phosphotransferase (EC 2.7.1.178, 2.7.1.45), encoded by EABAIN_08785.
- 2-Keto-3-deoxy-6-phosphogluconate <-> Pyruvate + Glyceraldehyde3-phosphate in the cytosol. 2-dehydro-3-deoxy-D-gluconate-6-phosphate D-glyceraldehyde-3-phosphate-lyase (EC 4.1.2.55, 4.1.2.14), encoded by EABAIN_08780.
- 2-Dehydro-3-deoxy-D-galactonate 6-phosphate <-> Pyruvate + Glyceraldehyde3-phosphate in the cytosol. 2-dehydro-3-deoxy-D-galactonate-6-phosphate D-glyceraldehyde-3-phosphate-lyase (pyruvate-forming) (EC 4.1.2.55, 4.1.2.14), encoded by EABAIN_08780.
- (2R)-2-hydroxy-4-oxopentanedioate <-> Pyruvate + Glyoxalate in the cytosol. D-4-Hydroxy-2-oxoglutarate glyoxylate-lyase (EC 4.1.2.55, 4.1.2.14), encoded by EABAIN_03340 or EABAIN_08780.
- D-Galacturonate <-> D-Tagaturonate in the cytosol. D-Galacturonate aldose-ketose-isomerase (EC 5.3.1.12), encoded by EABAIN_08790.
- galacturonate <-> D-Tagaturonate in the cytosol. D-Galacturonate aldose-ketose-isomerase (EC 5.3.1.12), encoded by EABAIN_08790.
- ATP + 2-keto-3-deoxygluconate -> H+ + ADP + 2-Dehydro-3-deoxy-D-galactonate 6-phosphate in the cytosol. ATP:2-dehydro-3-deoxy-D-gluconate 6-phosphotransferase (EC 2.7.1.178, 2.7.1.45), encoded by EABAIN_08785.

Genes: EABAIN_08780, EABAIN_08790, EABAIN_08785, EABAIN_03340